Phosphonate and phosphinate metabolism in an organism or community that the file does not name
Subsystem of SRR9219934.asm1 (Gibbons-Lab/2021_microbiome_course_data), a genome-scale metabolic model of an organism or community that the file does not name. It holds 3 reactions and 1 gene.
The model file names no subsystems; reactions are grouped by the subsystem or pathway that their identifiers have in BiGG, VMH, KEGG or MetaCyc, so a group may be only a fragment of its pathway.

1. 2 aminoethylphosphonate pyruvate transaminase
   2-Aminoethylphosphonate + Pyruvate <-> L-Alanine + Phosphonoacetaldehyde + H+  (cytosol)

2. Phosphonoaldehyde dehydrogenase   NADH
   NADH + O2 + Phosphonoacetaldehyde <-> H2O + NAD+ + Phosphonoacetate  (cytosol)

3. Phosphonoacetate hydrolase
   H2O + Phosphonoacetate -> Acetate + Phosphate  (cytosol)
   Genes: k141_75_98